One subsystem of Path2Models BMID000000141998, a genome-scale metabolic model of Drosophila melanogaster: 17 reactions and 15 genes.
The model assigns no subsystems; reactions are grouped by the KEGG pathway of their KEGG reaction, so a group may be only a fragment of its pathway. Arrows are two-way because the pipeline did not curate directions.

- S-adenosyl-L-homocysteine + juvenile hormone III <-> S-adenosyl-L-methionine + juvenile hormone III acid in the intracellular. R08151 (EC 2.1.1.-), encoded by jhamt [Dmel_CG17330]. KEGG R08151.
- H2O + juvenile hormone III acid <-> (10S)-Juvenile hormone III acid diol in the intracellular. R08152, encoded by Jheh1 [Dmel_CG15101] or Jheh2 [Dmel_CG15102] or Jheh3 [Dmel_CG15106]. KEGG R08152.
- H2O + (10S)-Juvenile hormone III diol <-> H(+) + methanol + (10S)-Juvenile hormone III acid diol in the intracellular. R08150 (EC 3.1.1.59), encoded by Jhe [Dmel_CG8425]. KEGG R08150.
- H2O + juvenile hormone III <-> H(+) + methanol + juvenile hormone III acid in the intracellular. juvenile hormone III acylhydrolase (EC 3.1.1.59), encoded by Jhe [Dmel_CG8425]. KEGG R08149.
- H2O + juvenile hormone III <-> (10S)-Juvenile hormone III diol in the intracellular. R08153, encoded by Jheh1 [Dmel_CG15101] or Jheh2 [Dmel_CG15102] or Jheh3 [Dmel_CG15106]. KEGG R08153.
- 2,22,25-trideoxyecdysone <-> 3beta,5beta-Ketotriol in the intracellular. R08133, encoded by phtm [Dmel_CG6578]. KEGG R08133.
- 2-deoxyecdysone <-> 3beta,5beta-Ketotriol in the intracellular. R08134, encoded by dib [Dmel_CG12028]. KEGG R08134.
- 3-dehydroecdysone <-> 3-Dehydro-2-deoxyecdysone in the intracellular. R08139, encoded by sad [Dmel_CG14728]. KEGG R08139.
- 3-Dehydro-2-deoxyecdysone <-> 2,22-Dideoxy-3-dehydroecdysone in the intracellular. R08138, encoded by dib [Dmel_CG12028]. KEGG R08138.
- 2,22-Dideoxy-3-dehydroecdysone <-> 14alpha-Hydroxy-5beta-cholest-7-ene-3,6-dione in the intracellular. R08136, encoded by phtm [Dmel_CG6578]. KEGG R08136.
- cholesta-5,7-dien-3beta-ol <-> 14alpha-Hydroxy-5beta-cholest-7-ene-3,6-dione in the intracellular. R08132, encoded by spo [Dmel_CG10594] or spok [Dmel_CG41624]. KEGG R08132.
- hydrogen peroxide + 3-dehydroecdysone <-> ecdysone + dioxygen in the intracellular. ecdysone:oxygen 3-oxidoreductase (EC 1.1.3.16), encoded by Eo [Dmel_CG9504] or MetaCyc_FBGN0030597_MONOMER. KEGG R02373.
- ecdysone <-> 2-deoxyecdysone in the intracellular. R08135, encoded by sad [Dmel_CG14728]. KEGG R08135.
- H2O + 20-hydroxyecdysone + an oxidized electron acceptor <-> ecdysone + AH2 + dioxygen in the intracellular. Ecdysone, hydrogen-donor:oxygen oxidoreductase (20-hydroxylating) (EC 1.14.99.22), encoded by shd [Dmel_CG13478] or MetaCyc_FBGN0003388_MONOMER. KEGG R02374.
- 20-hydroxyecdysone <-> 20,26-dihydroxyecdysone in the intracellular. R08143 (EC 1.14.-.-), encoded by Cyp18a1 [Dmel_CG6816]. KEGG R08143.
- (2-trans-6-trans)-farnesoate <-> (2E,6E)-farnesyl methyl ester in the intracellular. R08147, encoded by jhamt [Dmel_CG17330]. KEGG R08147.
- H(+) + NADPH + cholesta-5,7-dien-3beta-ol <-> cholesterol + NADP(+) in the intracellular. Cholesterol:NADP+ delta7-oxidoreductase (EC 1.3.1.21), no gene assigned. KEGG R01456.

Genes: Jheh1, Jheh2, Jheh3, jhamt, Jhe, phtm, dib, sad, Eo, MetaCyc_FBGN0030597_MONOMER, shd, MetaCyc_FBGN0003388_MONOMER, Cyp18a1, spo, spok

Subsystem: Insect hormone biosynthesis